Pathway: Biosynthesis of various antibiotics - Plantactinospora sp. KBS50
KEGG pathway plk00998
Organism: Plantactinospora sp. KBS50 (Prokaryotes > Bacteria > Actinomycetota > Plantactinospora)
Derived from the reference map by orthology, which does not show that the pathway is active here.
Class: Metabolism > Biosynthesis of other secondary metabolites

Reactions:
* Anthraniloyl-CoA => 2-Methylquinolin-4-ol. Anthraniloyl-CoA + 2 Malonyl-CoA <=> 2-Methylquinolin-4-ol + 3 CO2 + 3 CoA (R12049, EC 2.3.1.-). Catalysed by acyl carrier protein: CIK06_09555, CIK06_21360, CIK06_21840.
* L-Aspartate => (2S)-2-Nitrobutanedioate. L-Aspartate + 3 NADPH + 3 H+ + 3 Oxygen <=> (2S)-2-Nitrobutanedioate + 3 NADP+ + 4 H2O (R12907, EC 1.14.13.248). Catalysed by L-aspartate N-monooxygenase (nitrosuccinate-forming): CIK06_12455.
* (2S)-2-Nitrobutanedioate => Nitrite. (2S)-2-Nitrobutanedioate <=> Fumarate + Nitrite (R12947, EC 4.3.99.5). Catalysed by nitrosuccinate lyase: CIK06_12450.
* O-Phospho-L-serine => N-[(2S)-2-Amino-2-carboxyethyl]-L-glutamate. O-Phospho-L-serine + L-Glutamate <=> N-[(2S)-2-Amino-2-carboxyethyl]-L-glutamate + Orthophosphate (R11705, EC 2.5.1.140). Catalysed by N-(2-amino-2-carboxyethyl)-L-glutamate synthase: CIK06_16590.
